Escherichia coli K12 SEED model (ModelSEED/ProjectNotebooks): Lysine Biosynthesis DAP Pathway
Organism: Escherichia coli K-12
7 reactions and 7 genes.

- Pyruvate + L-Aspartate4-semialdehyde -> 2 H2O + H+ + Dihydrodipicolinate in the cytosol. L-Aspartate-4-semialdehyde hydro-lyase (adding pyruvate and (EC 4.2.1.52), encoded by peg.2447.
- NADP + tetrahydrodipicolinate <-> NADPH + H+ + Dihydrodipicolinate in the cytosol. 2,3,4,5-Tetrahydrodipicolinate:NADP+ oxidoreductase (EC 1.3.1.26), encoded by peg.31.
- H2O + N-Succinyl-L-2,6-diaminopimelate <-> Succinate + LL-2,6-Diaminopimelate in the cytosol. N-Succinyl-LL-2,6-diaminoheptanedioate amidohydrolase (EC 3.5.1.18), encoded by peg.2440.
- LL-2,6-Diaminopimelate <-> meso-2,6-Diaminopimelate in the cytosol. LL-2,6-Diaminoheptanedioate 2-epimerase (EC 5.1.1.7), encoded by peg.3735.
- H+ + meso-2,6-Diaminopimelate -> CO2 + L-Lysine in the cytosol. meso-2,6-Diaminoheptanedioate carboxy-lyase (EC 4.1.1.20), encoded by peg.2791.
- H2O + Succinyl-CoA + tetrahydrodipicolinate <-> CoA + N-Succinyl-L-2-amino-6-oxopimelate in the cytosol. Succinyl-CoA:2,3,4,5-tetrahydropyridine-2,6-dicarboxylate (EC 2.3.1.117), encoded by peg.166.
- 2-Oxoglutarate + N-Succinyl-L-2,6-diaminopimelate <-> L-Glutamate + N-Succinyl-L-2-amino-6-oxopimelate in the cytosol. N-Succinyl-L-2,6-diaminoheptanedioate:2-ocoglytarate (EC 2.6.1.17), encoded by peg.3294.

Genes: peg.2791, peg.3735, peg.2447, peg.2440, peg.166, peg.31, peg.3294